KBase model GCF_000833105.2: Amino sugar and nucleotide sugar metabolism
Organism: Clostridium beijerinckii
13 reactions and 17 genes.
The model file names no subsystems; reactions are grouped by the subsystem or pathway that their identifiers have in BiGG, VMH, KEGG or MetaCyc, so a group may be only a fragment of its pathway.

1. CDPglucose 4,6-hydro-lyase (rxn01750_c0), EC 4.2.1.45
   CDP-glucose → H2O + CDP-4-dehydro-6-deoxy-D-glucose  (cytosol)
   Genes: LF65_RS14185

2. N-Acetyl-D-glucosamine-6-phosphate amidohydrolase (rxn01484_c0), EC 3.5.1.25
   H2O + N-Acetyl-D-glucosamine 6-phosphate ⇌ Acetate + D-Glucosamine phosphate  (cytosol)
   Genes: LF65_RS24815

3. D-glucosamine-6-phosphate aminohydrolase (ketol isomerizing) (rxn00552_c0), EC 3.5.99.6
   H2O + D-Glucosamine phosphate → NH3 + D-fructose-6-phosphate  (cytosol)
   Genes: LF65_RS24805

4. D-Glucosamine 1-phosphate 1,6-phosphomutase (rxn01485_c0), EC 5.4.2.10
   D-Glucosamine1-phosphate ⇌ D-Glucosamine phosphate  (cytosol)
   Genes: LF65_RS01240

5. UDP-N-acetylmuramate:NADP+ oxidoreductase (rxn02285_c0), EC 1.1.1.158, 1.3.1.98
   NADP + UDP-MurNAc ⇌ NADPH + H+ + UDP-N-acetylglucosamine enolpyruvate  (cytosol)
   Genes: LF65_RS26710

6. Phosphoenolpyruvate:UDP-N-acetyl-D-glucosamine 1-carboxyvinyl-transferase (rxn00461_c0), EC 2.5.1.7
   UDP-N-acetylglucosamine + Phosphoenolpyruvate ⇌ Phosphate + UDP-N-acetylglucosamine enolpyruvate  (cytosol)
   Genes: LF65_RS02355 and LF65_RS28030

7. Acetyl-CoA:D-glucosamine-1-phosphate N-acetyltransferase (rxn03638_c0), EC 2.3.1.157
   Acetyl-CoA + D-Glucosamine1-phosphate → CoA + H+ + N-Acetyl-D-glucosamine1-phosphate  (cytosol)
   Genes: LF65_RS00485

8. UTP:N-acetyl-alpha-D-glucosamine-1-phosphate uridylyltransferase (rxn00293_c0), EC 2.7.7.23
   UTP + N-Acetyl-D-glucosamine1-phosphate ⇌ PPi + UDP-N-acetylglucosamine  (cytosol)
   Genes: LF65_RS00485

9. UDP-N-acetyl-D-glucosamine 2-epimerase (rxn00292_c0), EC 3.2.1.183, 5.1.3.14
   H2O + UDP-N-acetylglucosamine → UDP + N-Acetyl-D-mannosamine  (cytosol)
   Genes: LF65_RS05745 and LF65_RS02295

10. phosphoenolpyruvate:N-acetyl-D-mannosamine C-(1-carboxyvinyl)transferase (phosphate-hydrolysing, 2-carboxy-2-oxoethyl-forming) (rxn01316_c0), EC 2.5.1.56, 4.1.3.19
   H2O + Phosphoenolpyruvate + N-Acetyl-D-mannosamine → Phosphate + Neu5Ac  (cytosol)
   Genes: LF65_RS23400

11. CTP:N-acetylneuraminate cytidylyltransferase (rxn00827_c0), EC 2.7.7.43
   CTP + Neu5Ac → PPi + H+ + CMP-N-acetylneuraminate  (cytosol)
   Genes: LF65_RS23385

12. UDP-N-acetyl-D-glucosamine 4-epimerase (rxn00295_c0), EC 5.1.3.2, 5.1.3.7
   UDP-N-acetylglucosamine ⇌ UDP-N-acetyl-D-galactosamine  (cytosol)
   Genes: LF65_RS23380 and LF65_RS25645 and LF65_RS14190 and LF65_RS24140 and LF65_RS20130

13. UDP-N-acetyl-D-glucosamine 2-epimerase (rxn00297_c0), EC 5.1.3.14
   UDP-N-acetylglucosamine ⇌ UDP-N-acetyl-D-mannosamine  (cytosol)
   Genes: LF65_RS05745 and LF65_RS02295

Genes: LF65_RS14185, LF65_RS23385, LF65_RS05745, LF65_RS02295, LF65_RS23380, LF65_RS25645, LF65_RS14190, LF65_RS24140, LF65_RS20130, LF65_RS24815, LF65_RS23400, LF65_RS24805, LF65_RS26710, LF65_RS02355, LF65_RS28030, LF65_RS00485, LF65_RS01240